One subsystem of blankName (saracardoso/Metabolic_Models), a genome-scale metabolic model of Homo sapiens: 87 reactions and 108 genes.

1. MAR07654, EC 2.7.4.21
   5-pp-inspP5 + H2O → H+ + myo-inositol-hexakisphosphate + Pi  (nucleus)
   Genes: IP6K2 or PPIP5K2 or IP6K3 or PPIP5K1 or IP6K1 Closed in the default model.

2. MAR08800, EC 2.7.1.151
   1D-myo-inositol-1,3,4,6-tetrakisphosphate + ATP → 1D-myo-inositol-1,3,4,5,6-pentakisphosphate + ADP + H+  (nucleus)
   Genes: IPMK

3. MAR08836, EC 2.7.4.21
   1D-myo-inositol-bisdiphosphate-tetrakisphosphate + 2 H2O → 1D-myo-inositol-1,3,4,5,6-pentakisphosphate + H+ + Pi + PPi  (nucleus)
   Genes: IP6K2 or PPIP5K2 or IP6K3 or PPIP5K1 or IP6K1 Closed in the default model.

4. MAR00663, EC 3.1.4.11
   H2O + PI pool → 1,2-diacylglycerol-LD-PI pool + H+ + inositol-1-phosphate  (cytosol)
   Genes: PLCB4 or PLCH1 or PLCD4 or PLCL1 or PLCG1 or PLCB2 or PLCE1 or PLCZ1 or PLCH2 or PLCB3 or PLCL2 or PLCD3 or PLCB1 or PLCD1 or PLCG2 or PLCXD2
   Evidence: PMID 11509606, 7356635 Closed in the default model.

5. MAR04308, EC 5.5.1.4
   inositol-1-phosphate → glucose-6-phosphate  (cytosol)
   Genes: ISYNA1
   Evidence: PMID 12941308

6. MAR06572, EC 5.5.1.4
   glucose-6-phosphate → 1D-myo-inositol-3-phosphate  (cytosol)
   Genes: ISYNA1

7. MAR06571, EC 3.1.3.25
   1D-myo-inositol-3-phosphate + H2O → inositol + Pi  (cytosol)
   Genes: BPNT2 or IMPA1 or IMPA2

8. MAR06539, EC 1.13.99.1
   inositol + O2 → glucuronate + H+ + H2O  (cytosol)
   Genes: MIOX
   Evidence: PMID 15504367, 2226462, 6822903 Closed in the default model.

9. MAR06540, EC 3.1.3.25
   H2O + inositol-1-phosphate → inositol + Pi  (cytosol)
   Genes: BPNT2 or IMPA1 or IMPA2
   Evidence: PMID 1319157, 2829849, 2906139, 2999094

10. MAR06542, EC 2.7.1.137
   ATP + PI pool → 1-phosphatidyl-1D-myo-inositol-3-phosphate + ADP + H+  (cytosol)
   Genes: PIK3C3

11. MAR06543, EC 3.1.3.64
   1-phosphatidyl-1D-myo-inositol-3-phosphate + H2O → PI pool + Pi  (cytosol)
   Genes: MTMR12 or MTM1
   Evidence: PMID 7556092

12. MAR06546, EC 2.7.1.67
   ATP + PI pool → 1-phosphatidyl-1D-myo-inositol-4-phosphate + ADP + H+  (cytosol)
   Genes: PI4K2B or PI4KB or PI4K2A or PI4KA
   Evidence: PMID 7556092

13. MAR06547, EC 3.1.3.-
   1-phosphatidyl-1D-myo-inositol-4-phosphate + H2O → PI pool + Pi  (cytosol)
   Genes: MTMR7 or PHPT1 or MTMR1 or MTMR2 or MTMR8 or TNS2 or NT5DC3 or FIG4 or PLPPR5 or NT5C or SGPP1 or CTDSPL2 or PTPRQ or MTMR6 or DUSP11 or PTPDC1 or PLPP7 or SGPP2 or MTMR14 or INPPL1 or PMPCA or INPP5F or NT5M or PLPP6 or SACM1L or MDP1
   Evidence: PMID 7556092 Closed in the default model.

14. MAR06579, EC 2.7.1.68
   ATP + PI pool → 1-phosphatidyl-1D-myo-inositol-5-phosphate + ADP + H+  (cytosol)
   Genes: PIP5K1B or PIP5K1A or PIP5KL1 or PIP5K1C
   Evidence: PMID 9211928, 10231032, 11493657, 10358929

15. MAR06554, EC 2.7.1.149
   1-phosphatidyl-1D-myo-inositol-5-phosphate + ATP → ADP + H+ + phosphatidylinositol-4,5-bisphosphate  (cytosol)
   Genes: PIP4K2A or PIP4K2C or PIP4K2B
   Evidence: PMID 9356448, 7567999, 11756679, 9295334, 7567999, 11756679, 9356448, 7556092

16. MAR06552, EC 3.1.3.36
   H2O + phosphatidylinositol-4,5-bisphosphate → 1-phosphatidyl-1D-myo-inositol-4-phosphate + Pi  (cytosol)
   Genes: SYNJ2 or OCRL or INPP5E or SYNJ1 or INPP5B Closed in the default model.

17. MAR06548, EC 2.7.1.154
   1-phosphatidyl-1D-myo-inositol-4-phosphate + ATP → 1-phosphatidyl-1D-myo-inositol-3,4-bisphosphate + ADP + H+  (cytosol)
   Genes: (PIK3C2A and PIK3C2B) or PIK3C2G or PIK3R5

18. MAR06549, EC 3.1.3.66
   1-phosphatidyl-1D-myo-inositol-3,4-bisphosphate + H2O → 1-phosphatidyl-1D-myo-inositol-3-phosphate + Pi  (cytosol)
   Genes: INPP4A or INPP4B

19. MAR06544, EC 2.7.1.150
   1-phosphatidyl-1D-myo-inositol-3-phosphate + ATP → 1-phosphatidyl-myo-inositol-3,5-bisphosphate + ADP + H+  (cytosol)
   Genes: PIKFYVE
   Evidence: PMID 9211928, 10231032, 11493657, 10358929

20. MAR06545, EC 3.1.3.-
   1-phosphatidyl-myo-inositol-3,5-bisphosphate + H2O → 1-phosphatidyl-1D-myo-inositol-3-phosphate + Pi  (cytosol)
   Genes: MTMR7 or PHPT1 or MTMR1 or MTMR2 or MTMR8 or TNS2 or NT5DC3 or FIG4 or PLPPR5 or NT5C or SGPP1 or CTDSPL2 or PTPRQ or MTMR6 or DUSP11 or PTPDC1 or PLPP7 or SGPP2 or MTMR14 or INPPL1 or PMPCA or INPP5F or ASB12 or NT5M or PLPP6 or SACM1L or MDP1

21. MAR08813, EC 2.7.1.68
   1-phosphatidyl-1D-myo-inositol-3-phosphate + ATP → 1-phosphatidyl-1D-myo-inositol-3,4-bisphosphate + ADP + H+  (cytosol)
   Genes: PIP5K1B or PIP5K1A or PIP5KL1 or PIP5K1C Closed in the default model.

22. MAR06550, EC 3.1.3.67
   1-phosphatidyl-1D-myo-inositol-3,4-bisphosphate + H2O → 1-phosphatidyl-1D-myo-inositol-4-phosphate + Pi  (cytosol)
   Genes: TPTE2 or PTEN Closed in the default model.

23. MAR06551, EC 2.7.1.68
   1-phosphatidyl-1D-myo-inositol-4-phosphate + ATP → ADP + H+ + phosphatidylinositol-4,5-bisphosphate  (cytosol)
   Genes: PIP5K1B or PIP5K1A or PIP5KL1 or PIP5K1C Closed in the default model.

24. MAR06553, EC 3.1.3.78
   H2O + phosphatidylinositol-4,5-bisphosphate → 1-phosphatidyl-1D-myo-inositol-5-phosphate + Pi  (cytosol)
   Genes: PIP4P2 or PIP4P1 Closed in the default model.

25. MAR06583, EC 3.1.3.67
   1-phosphatidyl-1D-myo-inositol-5-phosphate + H2O → PI pool + Pi  (cytosol)
   Genes: TPTE2 or PTEN
   Evidence: PMID 7556092, 9367831 Closed in the default model.

26. MAR06587, EC 2.7.1.137
   1-phosphatidyl-1D-myo-inositol-5-phosphate + ATP → 1-phosphatidyl-myo-inositol-3,5-bisphosphate + ADP + H+  (cytosol)
   Genes: PIK3C3
   Evidence: PMID 9211928, 9043658, 11493657, 10358929

27. MAR08824, EC 2.7.1.137
   1-phosphatidyl-1D-myo-inositol-5-phosphate + ATP → ADP + H+ + phosphatidylinositol-3,5-bisphosphate  (cytosol)
   Genes: PIK3C3

28. MAR06591, EC 3.1.3.-
   H2O + phosphatidylinositol-3,5-bisphosphate → 1-phosphatidyl-1D-myo-inositol-5-phosphate + Pi  (cytosol)
   Genes: MTMR7 or PHPT1 or MTMR1 or MTMR2 or MTMR8 or TNS2 or NT5DC3 or FIG4 or PLPPR5 or NT5C or SGPP1 or CTDSPL2 or PTPRQ or MTMR6 or DUSP11 or PTPDC1 or PLPP7 or SGPP2 or MTMR14 or INPPL1 or PMPCA or INPP5F or NT5M or PLPP6 or SACM1L or MDP1
   Evidence: PMID 7556092

29. MAR06595, EC 2.7.1.68
   ATP + phosphatidylinositol-3,5-bisphosphate → ADP + H+ + phosphatidylinositol-3,4,5-trisphosphate  (cytosol)
   Genes: PIP5K1B or PIP5K1A or PIP5KL1 or PIP5K1C
   Evidence: PMID 9211928, 10231032, 11493657, 10358929 Closed in the default model.

30. MAR06556, EC 3.1.3.67
   H2O + phosphatidylinositol-3,4,5-trisphosphate → phosphatidylinositol-4,5-bisphosphate + Pi  (cytosol)
   Genes: TPTE2 or PTEN Closed in the default model.

31. MAR06555, EC 2.7.1.153
   ATP + phosphatidylinositol-4,5-bisphosphate → ADP + H+ + phosphatidylinositol-3,4,5-trisphosphate  (cytosol)
   Genes: (PIK3CA and PIK3R1) or PIK3CB or PIK3R2 or PIK3CG or PIK3R3 or HCST or PIK3R5 or PIK3CD or PIK3R6 Closed in the default model.

32. MAR06557, EC 3.1.3.-
   H2O + phosphatidylinositol-3,4,5-trisphosphate → 1-phosphatidyl-1D-myo-inositol-3,4-bisphosphate + Pi  (cytosol)
   Genes: MTMR7 or PHPT1 or MTMR1 or MTMR2 or MTMR8 or TNS2 or NT5DC3 or FIG4 or PLPPR5 or NT5C or SGPP1 or CTDSPL2 or PTPRQ or MTMR6 or DUSP11 or PTPDC1 or PLPP7 or SGPP2 or MTMR14 or INPPL1 or PMPCA or INPP5F or ASB12 or NT5M or PLPP6 or SACM1L or MDP1
   Evidence: PMID 7556092 Closed in the default model.

33. MAR06592, EC 2.7.1.68
   1-phosphatidyl-1D-myo-inositol-3,4-bisphosphate + ATP → ADP + H+ + phosphatidylinositol-3,4,5-trisphosphate  (cytosol)
   Genes: PIP5K1B or PIP5K1A or PIP5KL1 or PIP5K1C
   Evidence: PMID 9211928, 10231032, 11493657, 10358929 Closed in the default model.

34. MAR06558, EC 3.1.3.67
   H2O + phosphatidylinositol-3,4,5-trisphosphate → phosphatidylinositol-3,5-bisphosphate + Pi  (cytosol)
   Genes: TPTE2 or PTEN
   Evidence: PMID 7556092 Closed in the default model.

35. MAR06559, EC 3.1.4.11
   H2O + phosphatidylinositol-4,5-bisphosphate → 1,2-diacylglycerol-LD-PI pool + D-myo-inositol-1,4,5-trisphosphate + H+  (cytosol)
   Genes: PLCB4 or PLCH1 or PLCD4 or PLCL1 or PLCG1 or PLCB2 or PLCE1 or PLCZ1 or PLCH2 or PLCB3 or PLCL2 or PLCD3 or PLCB1 or PLCD1 or PLCG2 or PLCXD2 Closed in the default model.

36. MAR06560, EC 3.1.3.56
   D-myo-inositol-1,4,5-trisphosphate + H2O → 1D-myo-inositol-1,4-bisphosphate + Pi  (cytosol)
   Genes: INPP5A or INPP5K or INPP5J Closed in the default model.

37. MAR06561, EC 3.1.3.57
   1D-myo-inositol-1,4-bisphosphate + H2O → 1D-myo-inositol-4-phosphate + Pi  (cytosol)
   Genes: INPP1

38. MAR06562, EC 3.1.3.25
   1D-myo-inositol-4-phosphate + H2O → inositol + Pi  (cytosol)
   Genes: BPNT2 or IMPA1 or IMPA2

39. MAR08806
   1D-myo-inositol-1,4-bisphosphate + H2O → inositol-1-phosphate + Pi  (cytosol) Closed in the default model.

40. MAR06563, EC 2.7.1.127
   ATP + D-myo-inositol-1,4,5-trisphosphate → 1D-myo-inositol-1,3,4,5-tetrakisphosphate + ADP + H+  (cytosol)
   Genes: ITPKC or ITPKA or ITPKB

41. MAR06564, EC 3.1.3.62
   1D-myo-inositol-1,3,4,5-tetrakisphosphate + H2O → D-myo-inositol-1,4,5-trisphosphate + Pi  (cytosol)
   Genes: MINPP1

42. MAR06573, EC 2.7.1.151
   ATP + D-myo-inositol-1,4,5-trisphosphate → 1D-myo-inositol-1,4,5,6-tetrakisphosphate + ADP + H+  (cytosol)
   Genes: IPMK

43. MAR06574, EC 2.7.1.151
   1D-myo-inositol-1,4,5,6-tetrakisphosphate + ATP → 1D-myo-inositol-1,3,4,5,6-pentakisphosphate + ADP + H+  (cytosol)
   Genes: IPMK

44. MAR06576, EC 2.7.1.158
   1D-myo-inositol-1,3,4,5,6-pentakisphosphate + ATP → ADP + H+ + myo-inositol-hexakisphosphate  (cytosol)
   Genes: IPPK

45. MAR07652, EC 2.7.4.21
   ATP + myo-inositol-hexakisphosphate → 5-pp-inspP5 + ADP  (cytosol)
   Genes: IP6K2 or PPIP5K2 or IP6K3 or PPIP5K1 or IP6K1

46. MAR07655, EC 3.6.1.52
   5-pp-inspP5 + H2O → H+ + myo-inositol-hexakisphosphate + Pi  (cytosol)
   Genes: NUDT10 or NUDT4 or NUDT11 or NUDT3 Closed in the default model.

47. MAR07656, EC 2.7.4.24
   5-pp-inspP5 + ATP → 1D-myo-inositol-bisdiphosphate-tetrakisphosphate + ADP  (cytosol)
   Genes: PPIP5K2 or PPIP5K1

48. MAR08835, EC 2.7.4.21
   1D-myo-inositol-bisdiphosphate-tetrakisphosphate + 2 H2O → 1D-myo-inositol-1,3,4,5,6-pentakisphosphate + H+ + Pi + PPi  (cytosol)
   Genes: IP6K2 or PPIP5K2 or IP6K3 or PPIP5K1 or IP6K1

49. MAR10067
   1D-myo-inositol-1,3,4,5,6-pentakisphosphate + H2O → 1D-myo-inositol-1,4,5,6-tetrakisphosphate + Pi  (cytosol)
   Genes: IPMK

50. MAR10068
   1D-myo-inositol-1,4,5,6-tetrakisphosphate + H2O → D-myo-inositol-1,4,5-trisphosphate + Pi  (cytosol)

51. MAR06565, EC 3.1.3.56, 3.1.3.86
   1D-myo-inositol-1,3,4,5-tetrakisphosphate + H2O → 1D-myo-inositol-1,3,4-trisphosphate + Pi  (cytosol)
   Genes: INPP5A or INPP5K or INPP5D or INPP5J

52. MAR06566, EC 2.7.1.159
   1D-myo-inositol-1,3,4-trisphosphate + ATP → 1D-myo-inositol-1,3,4,5-tetrakisphosphate + ADP + H+  (cytosol)
   Genes: ITPK1

53. MAR06567, EC 2.7.1.159
   1D-myo-inositol-1,3,4-trisphosphate + ATP → 1D-myo-inositol-1,3,4,6-tetrakisphosphate + ADP + H+  (cytosol)
   Genes: ITPK1

54. MAR06568, EC 2.7.1.140
   1D-myo-inositol-1,3,4,6-tetrakisphosphate + ATP → 1D-myo-inositol-1,3,4,5,6-pentakisphosphate + ADP + H+  (cytosol)
   Genes: IPMK

55. MAR06569, EC 3.1.3.57
   1D-myo-inositol-1,3,4-trisphosphate + H2O → 1D-myo-inositol-3,4-bisphosphate + Pi  (cytosol)
   Genes: INPP1

56. MAR06570, EC 3.1.3.66
   1D-myo-inositol-3,4-bisphosphate + H2O → 1D-myo-inositol-3-phosphate + Pi  (cytosol)
   Genes: INPP4A or INPP4B

57. MAR08801
   1D-myo-inositol-1,3,4-trisphosphate + H2O → inositol-1,3-bisphosphate + Pi  (cytosol)

58. MAR08802
   H2O + inositol-1,3-bisphosphate → inositol-1-phosphate + Pi  (cytosol)
   Genes: MTM1

59. MAR08822, EC 3.1.4.11
   1-phosphatidyl-1D-myo-inositol-4-phosphate + H2O → 1,2-diacylglycerol-LD-PI pool + 1D-myo-inositol-1,4-bisphosphate + H+  (cytosol)
   Genes: PLCB4 or PLCH1 or PLCD4 or PLCL1 or PLCG1 or PLCB2 or PLCE1 or PLCZ1 or PLCH2 or PLCB3 or PLCL2 or PLCD3 or PLCB1 or PLCD1 or PLCG2 or PLCXD2 Closed in the default model.

60. MAR08815, EC 2.7.1.68
   1-phosphatidyl-1D-myo-inositol-3-phosphate + ATP → ADP + H+ + phosphatidylinositol-3,5-bisphosphate  (cytosol)
   Genes: PIP5K1B or PIP5K1A or PIP5KL1 or PIP5K1C Closed in the default model.

61. MAR06580, EC 2.7.1.68
   ATP + PI pool → 1-phosphatidyl-1D-myo-inositol-5-phosphate + ADP + H+  (Golgi apparatus)
   Genes: PIP5K1B or PIP5K1A or PIP5KL1 or PIP5K1C
   Evidence: PMID 9211928, 10231032, 11493657, 10358929 Closed in the default model.

62. MAR06584, EC 3.1.3.67
   1-phosphatidyl-1D-myo-inositol-5-phosphate + H2O → PI pool + Pi  (Golgi apparatus)
   Genes: TPTE2 or PTEN
   Evidence: PMID 7556092, 9367831 Closed in the default model.

63. MAR06581, EC 2.7.1.68
   ATP + PI pool → 1-phosphatidyl-1D-myo-inositol-5-phosphate + ADP + H+  (endoplasmic reticulum)
   Genes: PIP5K1B or PIP5K1A or PIP5KL1 or PIP5K1C
   Evidence: PMID 9211928, 10231032, 11493657, 10358929 Closed in the default model.

64. MAR06585, EC 3.1.3.67
   1-phosphatidyl-1D-myo-inositol-5-phosphate + H2O → PI pool + Pi  (endoplasmic reticulum)
   Genes: TPTE2 or PTEN
   Evidence: PMID 7556092, 9367831 Closed in the default model.

65. MAR08799, EC 2.7.1.151
   1D-myo-inositol-1,3,4,5-tetrakisphosphate + ATP → 1D-myo-inositol-1,3,4,5,6-pentakisphosphate + ADP + H+  (nucleus)
   Genes: IPMK

66. MAR08803, EC 2.7.1.151
   1D-myo-inositol-1,4,5,6-tetrakisphosphate + ATP → 1D-myo-inositol-1,3,4,5,6-pentakisphosphate + ADP + H+  (nucleus)
   Genes: IPMK

67. MAR08804, EC 2.7.1.151
   ATP + D-myo-inositol-1,4,5-trisphosphate → 1D-myo-inositol-1,4,5,6-tetrakisphosphate + ADP + H+  (nucleus)
   Genes: IPMK

68. MAR08805, EC 2.7.1.151
   ATP + D-myo-inositol-1,4,5-trisphosphate → 1D-myo-inositol-1,3,4,5-tetrakisphosphate + ADP + H+  (nucleus)
   Genes: IPMK

69. MAR08807, EC 3.1.3.67
   H2O + phosphatidylinositol-3,4,5-trisphosphate → phosphatidylinositol-4,5-bisphosphate + Pi  (nucleus)
   Genes: PTEN

70. MAR08816
   ATP + phosphatidylinositol-4,5-bisphosphate → ADP + H+ + phosphatidylinositol-3,4,5-trisphosphate  (nucleus)
   Genes: PIK3CB or PIK3CG or PIK3CA or PIK3CD

71. MAR08808
   H2O + phosphatidylinositol-3,4,5-trisphosphate → 1-phosphatidyl-1D-myo-inositol-3,4-bisphosphate + Pi  (nucleus)
   Genes: INPPL1 or INPP5D

72. MAR08809
   1-phosphatidyl-1D-myo-inositol-3,4-bisphosphate + H2O → 1-phosphatidyl-1D-myo-inositol-4-phosphate + Pi  (nucleus)
   Genes: MTM1

73. MAR08819
   1-phosphatidyl-1D-myo-inositol-4-phosphate + ATP → 1-phosphatidyl-1D-myo-inositol-3,4-bisphosphate + ADP + H+  (nucleus)
   Genes: (PIK3C2A and PIK3C2B) or PIK3C2G

74. MAR08810
   1-phosphatidyl-1D-myo-inositol-3,4-bisphosphate + H2O → 1-phosphatidyl-1D-myo-inositol-3-phosphate + Pi  (nucleus)
   Genes: INPP4A or INPP4B

75. MAR08812
   1-phosphatidyl-1D-myo-inositol-3-phosphate + H2O → PI pool + Pi  (nucleus)
   Genes: MTM1

76. MAR08829
   ATP + PI pool → 1-phosphatidyl-1D-myo-inositol-3-phosphate + ADP + H+  (nucleus)
   Genes: PIK3C3

77. MAR08814
   1-phosphatidyl-1D-myo-inositol-3-phosphate + ATP → 1-phosphatidyl-1D-myo-inositol-3,4-bisphosphate + ADP + H+  (nucleus)
   Genes: PIP5K1B or PIP5K1A or PIP5KL1 or PIP5K1C Closed in the default model.

78. MAR08811
   1-phosphatidyl-1D-myo-inositol-3,4-bisphosphate + ATP → ADP + H+ + phosphatidylinositol-3,4,5-trisphosphate  (nucleus)
   Genes: PIP5K1B or PIP5K1A or PIP5KL1 or PIP5K1C Closed in the default model.

79. MAR08830
   ATP + PI pool → 1-phosphatidyl-1D-myo-inositol-4-phosphate + ADP + H+  (nucleus)
   Genes: PI4K2B or PI4KB or PI4K2A or PI4KA

80. MAR08820
   1-phosphatidyl-1D-myo-inositol-4-phosphate + H2O → PI pool + Pi  (nucleus) Closed in the default model.

81. MAR08831
   ATP + PI pool → 1-phosphatidyl-1D-myo-inositol-5-phosphate + ADP + H+  (nucleus)
   Genes: PIP5K1B or PIP5K1A or PIP5KL1 or PIP5K1C

82. MAR08826
   1-phosphatidyl-1D-myo-inositol-5-phosphate + ATP → ADP + H+ + phosphatidylinositol-4,5-bisphosphate  (nucleus)
   Genes: PIP4K2A or PIP4K2C or PIP4K2B

83. MAR08817
   H2O + phosphatidylinositol-4,5-bisphosphate → 1-phosphatidyl-1D-myo-inositol-4-phosphate + Pi  (nucleus)
   Genes: SYNJ2 or OCRL or INPP5E or SYNJ1 or INPP5B Closed in the default model.

84. MAR08821
   1-phosphatidyl-1D-myo-inositol-4-phosphate + ATP → ADP + H+ + phosphatidylinositol-4,5-bisphosphate  (nucleus)
   Genes: PIP5K1B or PIP5K1A or PIP5KL1 or PIP5K1C Closed in the default model.

85. MAR08818, EC 3.1.4.11
   H2O + phosphatidylinositol-4,5-bisphosphate → D-myo-inositol-1,4,5-trisphosphate + H+ + 1,2-diacylglycerol-LD-PI pool  (nucleus)
   Genes: PLCB4 or PLCD4 or PLCG1 or PLCB2 or PLCE1 or PLCZ1 or PLCB3 or PLCD3 or PLCB1 or PLCD1 or PLCG2

86. MAR08823, EC 3.1.4.11
   1-phosphatidyl-1D-myo-inositol-4-phosphate + H2O → 1D-myo-inositol-1,4-bisphosphate + H+ + 1,2-diacylglycerol-LD-PI pool  (nucleus)
   Genes: PLCB1

87. MAR08833, EC 3.1.4.11
   H2O + PI pool → H+ + inositol-1-phosphate + 1,2-diacylglycerol-LD-PI pool  (nucleus)
   Genes: PLCB1

Genes: PLCB4, PLCH1, PLCD4, PLCL1, PLCG1, PLCB2, PLCE1, PLCZ1, PLCH2, PLCB3, PLCL2, PLCD3, PLCB1, PLCD1, PLCG2, PLCXD2, ISYNA1, MIOX, BPNT2, IMPA1, IMPA2, PIK3C3, MTMR12, MTM1, PIKFYVE, MTMR7, PHPT1, MTMR1, MTMR2, MTMR8, TNS2, NT5DC3, FIG4, PLPPR5, NT5C, SGPP1, CTDSPL2, PTPRQ, MTMR6, DUSP11, PTPDC1, PLPP7, SGPP2, MTMR14, INPPL1, PMPCA, INPP5F, ASB12, NT5M, PLPP6, SACM1L, MDP1, PI4K2B, PI4KB, PI4K2A, PI4KA, PIK3C2A, PIK3C2B, PIK3C2G, PIK3R5, INPP4A, INPP4B, TPTE2, PTEN, PIP5K1B, PIP5K1A, PIP5KL1, PIP5K1C, SYNJ2, OCRL, INPP5E, SYNJ1, INPP5B, PIP4P2, PIP4P1, PIP4K2A, PIP4K2C, PIP4K2B, PIK3CA, PIK3R1, PIK3CB, PIK3R2, PIK3CG, PIK3R3, HCST, PIK3CD, PIK3R6, INPP5A, INPP5K, INPP5J, INPP1, ITPKC, ITPKA, ITPKB, MINPP1, INPP5D, ITPK1, IPMK, IPPK, IP6K2, PPIP5K2, IP6K3, PPIP5K1, IP6K1, NUDT10, NUDT4, NUDT11, NUDT3

Subsystem: Inositol phosphate metabolism